filtered-Reactions.tbl (DriesClose/Validation-PaRMMoSaHN): adenosine nucleotides degradation I
Organism: an organism or community that the file does not name
17 reactions and 3 genes.

1. Adenosine 5'-monophosphate phosphohydrolase, EC 3.1.3.5
   H2O + AMP -> Phosphate + Adenosine  (cytosol)
   Genes: KDHFCO_05215 or KDHFCO_07385
   KEGG R00183; MetaNetX MNXR102037

2. Cytidine-5'-monophosphate phosphohydrolase, EC 3.1.3.5
   H2O + CMP -> Phosphate + Cytidine  (cytosol)
   Genes: KDHFCO_05215 or KDHFCO_07385
   KEGG R00511; MetaNetX MNXR102034

3. Uridine 5'-monophosphate phosphohydrolase, EC 3.1.3.5
   H2O + UMP -> Phosphate + Uridine  (cytosol)
   Genes: KDHFCO_05215 or KDHFCO_07385
   KEGG R00963; MetaNetX MNXR102032

4. Inosine 5'-monophosphate phosphohydrolase, EC 3.1.3.5
   H2O + IMP -> Phosphate + Inosine  (cytosol)
   Genes: KDHFCO_05215 or KDHFCO_07385
   KEGG R01126; MetaNetX MNXR102030

5. IMP:NAD+ oxidoreductase, EC 1.1.1.205, 1.2.1.14
   H2O + NAD + IMP <-> H+ + NADH + XMP  (cytosol)
   Genes: KDHFCO_01205
   KEGG R01130; MetaNetX MNXR100830

6. Xanthosine 5'-phosphate phosphohydrolase, EC 3.1.3.5
   H2O + XMP -> Phosphate + Xanthosine  (cytosol)
   Genes: KDHFCO_05215 or KDHFCO_07385
   KEGG R02719; MetaNetX MNXR102029

7. Guanosine 5'-monophosphate phosphohydrolase, EC 3.1.3.5
   H2O + GMP -> Phosphate + Guanosine  (cytosol)
   Genes: KDHFCO_05215 or KDHFCO_07385
   KEGG R01227; MetaNetX MNXR100381

8. Thymidylate 5'-phosphohydrolase, EC 3.1.3.5
   H2O + dTMP -> Phosphate + Thymidine  (cytosol)
   Genes: KDHFCO_05215 or KDHFCO_07385
   KEGG R01569; MetaNetX MNXR102035

9. 2'-Deoxycytidine 5'-monophosphate phosphohydrolase, EC 3.1.3.5
   H2O + dCMP -> Phosphate + Deoxycytidine  (cytosol)
   Genes: KDHFCO_05215 or KDHFCO_07385
   KEGG R01664; MetaNetX MNXR102033

10. 2'-Deoxyguanosine 5'-monophosphate phosphohydrolase, EC 3.1.3.5
   H2O + dGMP -> Phosphate + Deoxyguanosine  (cytosol)
   Genes: KDHFCO_05215 or KDHFCO_07385
   KEGG R01968; MetaNetX MNXR102038

11. 2'-Deoxyadenosine 5'-monophosphate phosphohydrolase, EC 3.1.3.5
   H2O + dAMP -> Phosphate + Deoxyadenosine  (cytosol)
   Genes: KDHFCO_05215 or KDHFCO_07385
   KEGG R02088; MetaNetX MNXR102036

12. 2'-Deoxyuridine 5'-monophosphate phosphohydrolase, EC 3.1.3.5
   H2O + dUMP -> Phosphate + Deoxyuridine  (cytosol)
   Genes: KDHFCO_05215 or KDHFCO_07385
   KEGG R02102; MetaNetX MNXR102028

13. Nicotinamide ribonucleotide phosphohydrolase, EC 3.1.3.5
   H2O + Nicotinamide ribonucleotide -> Phosphate + N-Ribosylnicotinamide  (cytosol)
   Genes: KDHFCO_05215 or KDHFCO_07385
   KEGG R02323; MetaNetX MNXR101970

14. Nicotinate D-ribonucleotide phosphohydrolase, EC 3.1.3.5
   H2O + Nicotinate ribonucleotide -> Phosphate + Nicotinate D-ribonucleoside  (cytosol)
   Genes: KDHFCO_05215 or KDHFCO_07385
   KEGG R03346; MetaNetX MNXR102027

15. 5'-ribonucleotide phosphohydrolase, EC 3.1.3.5
   H2O + 5'-Ribonucleotide -> Phosphate + H+ + Ribonucleoside  (cytosol)
   Genes: KDHFCO_05215 or KDHFCO_07385
   KEGG R07297; MetaNetX MNXR110972

16. 5'-nucleotidase (dIMP), EC 3.1.3.5
   H2O + dIMP -> Phosphate + Deoxyinosine  (cytosol)
   Genes: KDHFCO_05215 or KDHFCO_07385

17. 6-thioinosine 5'-monophosphate:NAD+ oxidoreductase, EC 1.1.1.205, 1.2.1.14
   H2O + NAD + 6-Thioinosine 5'-monophosphate <-> H+ + NADH + 6-Thioxanthine 5'-monophosphate  (cytosol)
   Genes: KDHFCO_01205
   KEGG R08240; MetaNetX MNXR95106